De Novo Triacylglycerol Biosynthesis TG(18:2(9Z,12Z)/18:3(9Z,12Z,15Z)/20:4(5Z,8Z,11Z,14Z)) (SMP0066674, PW067684)

Organism: Mus musculus
Category: Metabolic

Description:
A triglyceride (TG, triacylglycerol, TAG, or triacylglyceride) is an ester derived from glycerol and three fatty acids. Triglycerides are the main constituents of body fat in humans and other animals, as well as vegetable fat. They are also present in the blood to enable the bidirectional transference of adipose fat and blood glucose from the liver, and are a major component of human skin oils (Wikipedia). De novo biosynthesis of triglycerides is also known as the phosphatidic acid pathway, and it is mainly associated with the liver and adipose tissue. All membrane-localized enzymes are coloured dark green in the image. First, dihydroxyacetone phosphate (or glycerone phosphate) from glycolysis is used by the cytosolic enzyme glycerol-3-phosphate dehydrogenase [NAD(+)] to synthesize sn-glycerol 3-phosphate. Second, the mitochondrial outer membrane enzyme glycerol-3-phosphate acyltransferase esterifies an acyl-group to the sn-1 position of sn-glycerol 3-phosphate to form 1-acyl-sn-glycerol 3-phosphate (lysophosphatidic acid or LPA). The next three steps are localized to the endoplasmic reticulum membrane. The enzyme 1-acyl-sn-glycerol-3-phosphate acyltransferase converts LPA into phosphatidic acid (1,2-diacyl-sn-glycerol 3-phosphate) by esterifying an acyl-group to the sn-2 position of the glycerol backbone. Next, magnesium-dependent phosphatidate phosphatase catalyzes the conversion of phosphatidic acid into diacylglycerol. Last, the enzyme diacylglycerol O-acyltransferase synthesizes triacylglycerol from diacylglycerol and a fatty acyl-CoA.

Proteins:
Diacylglycerol O-acyltransferase 1 (Dgat1, Q9Z2A7); Glycerol-3-phosphate acyltransferase 1, mitochondrial (Gpam, Q61586); Phosphatidate phosphatase LPIN1 (Lpin1, Q91ZP3); 1-acyl-sn-glycerol-3-phosphate acyltransferase beta (Agpat2, Q8K3K7); Glycerol-3-phosphate dehydrogenase [NAD(+)], cytoplasmic (Gpd1, P13707)

Metabolites:
Arachidonyl-CoA; Coenzyme A; DG(18:2(9Z,12Z)/18:3(9Z,12Z,15Z)/0:0); Dihydroxyacetone phosphate; Glycerol 3-phosphate; Hydrogen Ion; LPA(18:2(9Z,12Z)/0:0); Linoleoyl-CoA; NAD; NADH; PA(18:2(9Z,12Z)/18:3(9Z,12Z,15Z)); Phosphate; TG(18:2(9Z,12Z)/18:3(9Z,12Z,15Z)/20:4(5Z,8Z,11Z,14Z)); Water; alpha-Linolenoyl-CoA

Steps:
1. NADH + Dihydroxyacetone phosphate + Hydrogen Ion => NAD + Glycerol 3-phosphate; enzyme: Glycerol-3-phosphate dehydrogenase [NAD(+)], cytoplasmic (Gpd1)
2. Linoleoyl-CoA + Glycerol 3-phosphate => Coenzyme A + LPA(18:2(9Z,12Z)/0:0); enzyme: Glycerol-3-phosphate acyltransferase 1, mitochondrial (Gpam)
3. Transport: LPA(18:2(9Z,12Z)/0:0) [Mitochondrial Outer Membrane] => LPA(18:2(9Z,12Z)/0:0) [Endoplasmic Reticulum Membrane]
4. alpha-Linolenoyl-CoA + LPA(18:2(9Z,12Z)/0:0) => Coenzyme A + PA(18:2(9Z,12Z)/18:3(9Z,12Z,15Z)); enzyme: 1-acyl-sn-glycerol-3-phosphate acyltransferase beta (Agpat2)
5. PA(18:2(9Z,12Z)/18:3(9Z,12Z,15Z)) + Water => DG(18:2(9Z,12Z)/18:3(9Z,12Z,15Z)/0:0) + Phosphate; enzyme: Phosphatidate phosphatase LPIN1 (Lpin1)
6. DG(18:2(9Z,12Z)/18:3(9Z,12Z,15Z)/0:0) + Arachidonyl-CoA => Coenzyme A + TG(18:2(9Z,12Z)/18:3(9Z,12Z,15Z)/20:4(5Z,8Z,11Z,14Z)); enzyme: Diacylglycerol O-acyltransferase 1 (Dgat1)

Linked pathways:
Glycolysis via Dihydroxyacetone phosphate